Pathway: Citrate cycle (TCA cycle) - Anaplasma marginale Gypsy Plains
KEGG pathway amp00020
Organism: Anaplasma marginale Gypsy Plains (Prokaryotes > Bacteria > Alphaproteobacteria > Anaplasma)
Genes are placed on KEGG's reference pathway by orthology. The organism may not use every step.
Class: Metabolism > Carbohydrate metabolism

The citrate cycle (TCA cycle, Krebs cycle) is an important aerobic pathway for the final steps of the oxidation of carbohydrates and fatty acids. The cycle starts with acetyl-CoA, the activated form of acetate, derived from glycolysis and pyruvate oxidation for carbohydrates and from beta oxidation of fatty acids. The two-carbon acetyl group in acetyl-CoA is transferred to the four-carbon compound of oxaloacetate to form the six-carbon compound of citrate. In a series of reactions two carbons in citrate are oxidized to CO2 and the reaction pathway supplies NADH for use in the oxidative phosphorylation and other metabolic processes. The pathway also supplies important precursor metabolites including 2-oxoglutarate. At the end of the cycle the remaining four-carbon part is transformed back to oxaloacetate. According to the genome sequence data, many organisms seem to lack genes for the full cycle, but contain genes for specific segments.

Pyruvate oxidation, pyruvate => acetyl-CoA (module M00307, complete in this genome):
1) Pyruvate + Thiamin diphosphate => 2-(alpha-Hydroxyethyl)thiamine diphosphate. Pyruvate + Thiamin diphosphate <=> 2-(alpha-Hydroxyethyl)thiamine diphosphate + CO2 (R00014, EC 1.2.4.1). Catalysed by pyruvate dehydrogenase E1 component subunit alpha: U128_00370; pyruvate dehydrogenase E1 component subunit beta: U128_05300.
2) 2-(alpha-Hydroxyethyl)thiamine diphosphate + Enzyme N6-(lipoyl)lysine <=> [Dihydrolipoyllysine-residue acetyltransferase] S-acetyldihydrolipoyllysine + Thiamin diphosphate (R03270, EC 1.2.4.1). Catalysed by pyruvate dehydrogenase E1 component subunit alpha: U128_00370; pyruvate dehydrogenase E1 component subunit beta: U128_05300.
3) [Dihydrolipoyllysine-residue acetyltransferase] S-acetyldihydrolipoyllysine <=> Acetyl-CoA + Enzyme N6-(dihydrolipoyl)lysine. Acetyl-CoA + Enzyme N6-(dihydrolipoyl)lysine <=> CoA + [Dihydrolipoyllysine-residue acetyltransferase] S-acetyldihydrolipoyllysine (R02569, EC 2.3.1.12). Catalysed by pyruvate dehydrogenase E2 component (dihydrolipoyllysine-residue acetyltransferase): U128_04640.
Alternative to steps 1-3: Pyruvate => Acetyl-CoA. Pyruvate + CoA + NAD+ <=> Acetyl-CoA + CO2 + NADH + H+ (R00209, EC 1.2.1.104). Catalysed by pyruvate dehydrogenase E1 component subunit alpha: U128_00370; pyruvate dehydrogenase E1 component subunit beta: U128_05300; dihydrolipoyl dehydrogenase: U128_00785, U128_03080; pyruvate dehydrogenase E2 component (dihydrolipoyllysine-residue acetyltransferase): U128_04640.
4) Enzyme N6-(dihydrolipoyl)lysine <=> Enzyme N6-(lipoyl)lysine. Enzyme N6-(dihydrolipoyl)lysine + NAD+ <=> Enzyme N6-(lipoyl)lysine + NADH + H+ (R07618, EC 1.8.1.4). Catalysed by dihydrolipoyl dehydrogenase: U128_00785, U128_03080.

Citrate cycle (TCA cycle, Krebs cycle) (module M00009, partly present):
1) Acetyl-CoA + Oxaloacetate <=> Citrate. Reaction R00351. No gene is listed for this step.
2) Citrate <=> Isocitrate. Citrate <=> cis-Aconitate + H2O (R01325, EC 4.2.1.3). Catalysed by aconitate hydratase A / 2-methylisocitrate dehydratase: acnA (U128_04055). Then: Isocitrate <=> cis-Aconitate + H2O (R01900, EC 4.2.1.3). Catalysed by aconitate hydratase A / 2-methylisocitrate dehydratase: acnA. Alternatively: Citrate <=> Isocitrate (R01324, EC 4.2.1.3). Catalysed by aconitate hydratase A / 2-methylisocitrate dehydratase: acnA.
3) Isocitrate => 2-Oxoglutarate. Isocitrate + NADP+ <=> Oxalosuccinate + NADPH + H+ (R01899, EC 1.1.1.42). Catalysed by isocitrate dehydrogenase: U128_04420. Then: Oxalosuccinate <=> 2-Oxoglutarate + CO2 (R00268, EC 1.1.1.42). Catalysed by isocitrate dehydrogenase: U128_04420. Alternatively: Isocitrate + NADP+ <=> 2-Oxoglutarate + CO2 + NADPH + H+ (R00267, EC 1.1.1.42). Catalysed by isocitrate dehydrogenase: U128_04420.
4) 2-Oxoglutarate + Enzyme N6-(lipoyl)lysine => [Dihydrolipoyllysine-residue succinyltransferase] S-succinyldihydrolipoyllysine. Reaction R00621 then R03316 or R01700. No gene is listed for this step.
5) [Dihydrolipoyllysine-residue succinyltransferase] S-succinyldihydrolipoyllysine <=> Succinyl-CoA + Enzyme N6-(dihydrolipoyl)lysine. Succinyl-CoA + Enzyme N6-(dihydrolipoyl)lysine <=> CoA + [Dihydrolipoyllysine-residue succinyltransferase] S-succinyldihydrolipoyllysine (R02570, EC 2.3.1.61). Catalysed by 2-oxoglutarate dehydrogenase E2 component (dihydrolipoamide succinyltransferase): U128_04230.
6) Enzyme N6-(dihydrolipoyl)lysine <=> Enzyme N6-(lipoyl)lysine. Reaction R07618 (U128_00785, U128_03080), as in step 4 of module M00307.
7) Succinyl-CoA <=> Succinate. ATP + Succinate + CoA <=> ADP + Orthophosphate + Succinyl-CoA (R00405, EC 6.2.1.5). Catalysed by succinyl-CoA synthetase alpha subunit: U128_00835; succinyl-CoA synthetase beta subunit: sucC (U128_00840).
8) Succinate <=> Fumarate. Quinone + Succinate <=> Hydroquinone + Fumarate (R02164, EC 1.3.5.1). Catalysed by succinate dehydrogenase flavoprotein subunit: U128_00615; succinate dehydrogenase iron-sulfur subunit: sdhB (U128_00620); succinate dehydrogenase cytochrome b subunit: U128_01090; succinate dehydrogenase membrane anchor subunit: U128_01095.
9) Fumarate <=> (S)-Malate. (S)-Malate <=> Fumarate + H2O (R01082, EC 4.2.1.2). Catalysed by fumarate hydratase, class II: fumC (U128_03710).
10) (S)-Malate <=> Oxaloacetate. (S)-Malate + NAD+ <=> Oxaloacetate + NADH + H+ (R00342, EC 1.1.1.37). Catalysed by malate dehydrogenase: U128_02185.

Modules complete in this genome:
Pyruvate oxidation, pyruvate => acetyl-CoA (M00307)
